# Sulfur cycle - Luidia clathrata (European starfish)
KEGG pathway arun01320
Organism: Luidia clathrata (European starfish) (Eukaryotes > Animals > other Deuterostomes > Echinoderms)
Projected from a reference pathway through KEGG orthologs, so not all of it need apply to this organism.
Class: Pathway map

[Reactions]
  Sulfate => Adenylyl sulfate. ATP + Sulfate <=> Diphosphate + Adenylyl sulfate (R00529, EC 2.7.7.4). Catalysed by 3'-phosphoadenosine 5'-phosphosulfate synthase: 117303818.
  Adenylyl sulfate => 3'-Phosphoadenylyl sulfate. ATP + Adenylyl sulfate <=> ADP + 3'-Phosphoadenylyl sulfate (R00509, EC 2.7.1.25). Catalysed by 3'-phosphoadenosine 5'-phosphosulfate synthase: 117303818.
  Hydrogen sulfide => L-Cysteine. O-Acetyl-L-serine + Hydrogen sulfide <=> L-Cysteine + Acetate (R00897, EC 2.5.1.47). Catalysed by cysteine synthase: 117295034.
